Path2Models BMID000000141003: Peptidoglycan biosynthesis
Organism: Treponema denticola (strain ATCC 35405 / CIP 103919 / DSM 14222)
14 reactions and 20 genes.
The model assigns no subsystems; reactions are grouped by the KEGG pathway of their KEGG reaction, so a group may be only a fragment of its pathway. Arrows are two-way because the pipeline did not curate directions.

reaction | equation | compartment | EC | gene rule | PMID
MNXR5251_i: UDP-N-acetylmuramoyl-L-alanyl-D-glutamyl-meso-2,6-diaminoheptanedioate:D-alanyl-D-alanine ligase(ADP-forming) | H(+) + UDP-N-acetylmuramoyl-L-alanyl-D-glutamyl-6-carboxy-L-lysyl-D-alanyl-D-alanine + ADP + phosphate <=> UDP-N-acetylmuramoyl-L-alanyl-D-gamma-glutamyl-meso-2,6-diaminoheptanedioate(4-) + ATP + D-alanyl-D-alanine | intracellular | 6.3.2.10, 6.3.2.15 | TDE_RS05760 [TDE1200] or MetaCyc_GJ7G_1220_MONOMER | -
MNXR614_i: D-alanine:D-alanine ligase (ADP-forming) | H(+) + D-alanyl-D-alanine + ADP + phosphate <=> 2 D-alanine zwitterion + ATP | intracellular | 6.3.2.4 | TDE_RS11265 [TDE2385] or MetaCyc_GJ7G_2427_MONOMER | -
MNXR56012_i: UDP-N-acetylmuramoyl-L-alanyl-D-glutamyl-L-lysine:alanyl-D-alanine ligase (ADP-forming) | H(+) + ADP + UDP-N-acetyl-alpha-D-muramoyl-L-alanyl-gamma-D-glutamyl-L-lysyl-D-alanyl-D-alanine + phosphate <=> ATP + D-alanyl-D-alanine + UDP-N-acetylmuramoyl-L-alanyl-D-gamma-glutamyl-L-lysine(3-) | intracellular | 6.3.2.10 | TDE_RS05760 [TDE1200] | -
MNXR5186_i: UDP-N-acetylmuramoyl-L-alanyl-D-glutamate:(L)-meso-2,6-diaminoheptanedioate gamma-ligase (ADP-forming) | H(+) + UDP-N-acetylmuramoyl-L-alanyl-D-gamma-glutamyl-meso-2,6-diaminoheptanedioate(4-) + ADP + phosphate <=> ATP + meso-2,6-diaminopimelic acid dizwitterion + UDP-N-acetylmuramoyl-L-alanyl-D-glutamate(4-) | intracellular | 6.3.2.13 | TDE_RS03980 [TDE0825] or MetaCyc_GJ7G_837_MONOMER | -
MNXR5205_i: UDP-N-acetylmuramoyl-L-alanine:D-glutamate ligase(ADP-forming) | H(+) + ADP + phosphate + UDP-N-acetylmuramoyl-L-alanyl-D-glutamate(4-) <=> UDP-N-acetylmuramoyl-L-alaninate(3-) + ATP + D-glutamate | intracellular | 6.3.2.9 | murD [TDE0370] or MetaCyc_GJ7G_377_MONOMER | -
MNXR55986_i: UDP-N-acetylmuramate:L-alanine ligase (ADP-forming) | H(+) + UDP-N-acetylmuramoyl-L-alaninate(3-) + ADP + phosphate <=> ATP + L-alanine zwitterion + UDP-N-acetyl-alpha-D-muramate | intracellular | 6.3.2.8 | murC [TDE1085] or MetaCyc_GJ7G_1100_MONOMER | -
MNXR56251_i: UDP-N-acetylmuramate:NADP+ oxidoreductase | H(+) + NADH(2-) + UDP-N-acetyl-3-O-(1-carboxylatovinyl)-alpha-D-glucosamine <=> UDP-N-acetyl-alpha-D-muramate + NAD(+) | intracellular | 1.1.1.158 | murB [TDE0093] | -
MNXR55988_i: UDP-N-acetylmuramate:NADP+ oxidoreductase | H(+) + UDP-N-acetyl-3-O-(1-carboxylatovinyl)-alpha-D-glucosamine + NADPH <=> NADP(+) + UDP-N-acetyl-alpha-D-muramate | intracellular | 1.1.1.158 | murB [TDE0093] or MetaCyc_GJ7G_94_MONOMER | -
MNXR56541_i: undecaprenyl-diphosphate phosphohydrolase | H2O + Undecaprenyl diphosphate <=> H(+) + ditrans,octacis-undecaprenyl phosphate + phosphate | intracellular | 3.6.1.27 | uppP [TDE0172] or MetaCyc_GJ7G_173_MONOMER | -
MNXR59903_i: UDPMurAc(oyl-L-Ala-D-gamma-Glu-L-Lys-D-Ala-D-Ala):undecaprenyl-phosphate phospho-N-acetylmuramoyl-pentapeptide-transferase | undecaprenyldiphosphonato-N-acetylmuramoyl-L-alanyl-D-gamma-glutamyl-L-lysyl-D-alanyl-D-alanine + UMP(2-) <=> UDP-N-acetyl-alpha-D-muramoyl-L-alanyl-gamma-D-glutamyl-L-lysyl-D-alanyl-D-alanine + ditrans,octacis-undecaprenyl phosphate | intracellular | 2.7.8.13 | TDE_RS10625 [TDE2249] | -
MNXR36199_i: UDP-N-acetylmuramoyl-L-alanyl-gamma-D-glutamyl-meso-2,6-diaminopimeloyl-D-alanyl-D-alanine:undecaprenyl-phosphate phospho-N-acetylmuramoyl-pentapeptide-transferase | UDP-N-acetylmuramoyl-L-alanyl-D-glutamyl-6-carboxy-L-lysyl-D-alanyl-D-alanine + ditrans,octacis-undecaprenyl phosphate <=> N-acetylmuramoyl-L-alanyl-D-glutamyl-meso-2,6-diaminopimelyl-D-alanyl-D-alanine-diphosphoundecaprenol + UMP(2-) | intracellular | 2.7.8.13 | TDE_RS10625 [TDE2249] or MetaCyc_GJ7G_2288_MONOMER | -
MNXR55985_i: UDP-N-acetyl-D-glucosamine:undecaprenyl-diphospho-N-acetylmuramoyl-L-alanyl-gamma-D-glutamyl-meso-2,6-diaminopimeloyl-D-alanyl-D-alanine 4-beta-N-acetylglucosaminlytransferase | H(+) + N-acetylmuramoyl-L-alanyl-D-glutamyl-meso-2,6-diaminopimelyl-D-alanyl-D-alanine-diphosphoundecaprenyl-N-acetylglucosamine + UDP <=> N-acetylmuramoyl-L-alanyl-D-glutamyl-meso-2,6-diaminopimelyl-D-alanyl-D-alanine-diphosphoundecaprenol + UDP-N-acetyl-alpha-D-glucosamine(2-) | intracellular | 2.4.1.227 | murG [TDE1974] or MetaCyc_GJ7G_2011_MONOMER | -
MNXR55980_i: Phosphoenolpyruvate:UDP-N-acetyl-D-glucosamine 1-carboxyvinyl-transferase | UDP-N-acetyl-alpha-D-glucosamine(2-) + phosphoenolpyruvate <=> UDP-N-acetyl-3-O-(1-carboxylatovinyl)-alpha-D-glucosamine + phosphate | intracellular | 2.5.1.7 | murA [TDE0641] or MetaCyc_GJ7G_652_MONOMER | -
MNXR55984_i: UDP-N-acetyl-D-glucosamine:N-acetyl-alpha-D-muramyl(oyl-L-Ala-gamma-D-Glu-L-Lys-D-Ala-D-Ala)-diphosphoundecaprenol 4-beta-N-acetylglucosaminlytransferase | H(+) + undecaprenyldiphosphonato-N-acetyl-(N-acetylglucosaminyl)muramoyl-L-alanyl-gamma-D-glutamyl-L-lysyl-D-alanyl-D-alanine + UDP <=> undecaprenyldiphosphonato-N-acetylmuramoyl-L-alanyl-D-gamma-glutamyl-L-lysyl-D-alanyl-D-alanine + UDP-N-acetyl-alpha-D-glucosamine(2-) | intracellular | 2.4.1.227 | murG [TDE1974] or MetaCyc_GJ7G_2011_MONOMER | -